Sulfur relay system - Erythrobacter sp. SDW2
KEGG pathway erys04122
Organism: Erythrobacter sp. SDW2 (Prokaryotes > Bacteria > Alphaproteobacteria > Erythrobacter)
Genes are placed on KEGG's reference pathway by orthology. The organism may not use every step.
Only part of this genome's gene assignments is listed here.
Class: Genetic Information Processing > Folding, sorting and degradation

Ubiquitin and ubiquitin-like proteins (Ubls) are signalling messengers that control many cellular functions, such as cell proliferation, apoptosis, and DNA repair. It is suggested that Ub-protein modification evolved from prokaryotic sulfurtransfer systems. Molybdenum cofactor (Moco) and thiamin are sulfur-containing cofactors whose biosynthesis includes a key sulfur transfer step that uses unique sulfur carrier proteins, MoaD and ThiS. Ubiquitin, MoaD, and ThiS are all structurally related proteins whose C-termini are activated through adenylation by homologous E1-like enzymes. s2T biosynthesis may share similar chemistry with Moco and thiamin synthesis. In Saccharomyces cerevisiae, Urm1 and Uba4 function as part of a ubl protein conjugation system, though they have sequence homology to bacterial sulfur-transfer enzymes and the ability to function in sulfur transfer.

## Genes
mnmA (LY632_03060): tRNA-uridine 2-sulfurtransferase [K00566; EC 2.8.1.13]
LY632_11405: molybdopterin synthase catalytic subunit [K03635; EC 2.8.1.12]
moaC (LY632_08270): cyclic pyranopterin monophosphate synthase MoaC [K03637; EC 4.6.1.17]
moaB (LY632_07850): molybdenum cofactor biosynthesis protein B [K03638; EC 2.7.7.75]
moaA (LY632_11415): GTP 3',8-cyclase MoaA [K03639; EC 4.1.99.22]
LY632_00010: HesA/MoeB/ThiF family protein [K21029; EC 2.7.7.80]
